adenosine nucleotides degradation I in an organism or community that the file does not name
Subsystem of filtered-Reactions.tbl (DriesClose/Validation-PaRMMoSaHN), a genome-scale metabolic model of an organism or community that the file does not name. It holds 14 reactions and 4 genes.

- H2O + Adenosine => Adenine + D-Ribose in the cytosol. Adenosine ribohydrolase (EC 3.2.2.1), encoded by NOEMGP_19175. KEGG R01245; MetaNetX MNXR95459.
- H2O + Xanthosine <=> D-Ribose + XAN in the cytosol. Xanthosine ribohydrolase (EC 3.2.2.1), encoded by NOEMGP_19175. KEGG R02143; MetaNetX MNXR105245.
- H2O + Nebularine <=> D-Ribose + Purine in the cytosol. N-D-ribosylpurine ribohydrolase (EC 3.2.2.1), encoded by NOEMGP_19175. KEGG R02341; MetaNetX MNXR107451.
- H2O + Nebularine <=> Purine + beta-D-Ribofuranose in the cytosol. N-D-ribosylpurine ribohydrolase (EC 3.2.2.1), encoded by NOEMGP_19175.
- H2O + Adenosine <=> Adenine + beta-D-Ribofuranose in the cytosol. Adenosine ribohydrolase (EC 3.2.2.1), encoded by NOEMGP_19175.
- H2O + Guanosine <=> Guanine + beta-D-Ribofuranose in the cytosol. Guanosine ribohydrolase (EC 3.2.2.1), encoded by NOEMGP_19175.
- H2O + Inosine <=> HYXN + beta-D-Ribofuranose in the cytosol. Inosine ribohydrolase (EC 3.2.2.1), encoded by NOEMGP_19175.
- H2O + NAD + HYXN <=> H+ + NADH + XAN in the cytosol. hypoxanthine:NAD+ oxidoreductase (EC 1.17.1.4, 1.1.1.204), encoded by (NOEMGP_00290 or NOEMGP_00745) and NOEMGP_00735. KEGG R01768; MetaNetX MNXR100747.
- H2O + NAD + XAN <=> H+ + NADH + Urate in the cytosol. xanthine:NAD+ oxidoreductase (EC 1.17.1.4, 1.1.1.204), encoded by NOEMGP_00290 or NOEMGP_00745. KEGG R02103; MetaNetX MNXR105225.
- H2O + Xanthosine <=> XAN + beta-D-Ribofuranose in the cytosol. Xanthosine ribohydrolase (EC 3.2.2.1), encoded by NOEMGP_19175.
- H2O + N-Ribosylnicotinamide => H+ + D-Ribose + Nicotinamide in the cytosol. N-Ribosylnicotinamide ribohydrolase (EC 3.2.2.1), encoded by NOEMGP_19175. KEGG R01273; MetaNetX MNXR106899.
- H2O + Guanosine => D-Ribose + Guanine in the cytosol. Guanosine ribohydrolase (EC 3.2.2.1), encoded by NOEMGP_19175. KEGG R01677; MetaNetX MNXR100392.
- H2O + Inosine => D-Ribose + HYXN in the cytosol. Inosine ribohydrolase (EC 3.2.2.1), encoded by NOEMGP_19175. KEGG R01770; MetaNetX MNXR100844.
- H2O + N-Ribosylnicotinamide => H+ + Nicotinamide + beta-D-Ribofuranose in the cytosol. N-ribosylnicotinamide ribohydrolase (EC 3.2.2.1), encoded by NOEMGP_19175.

Genes: NOEMGP_19175, NOEMGP_00290, NOEMGP_00745, NOEMGP_00735